De Novo Triacylglycerol Biosynthesis TG(18:0/22:0/20:3(5Z,8Z,11Z)) (PW134742)

Organism: Mus musculus
Category: Metabolic
Propagated by homology from PW019231

Reactions among these elements
1. Dihydroxyacetone phosphate + NADH => Glycerol 3-phosphate + NAD; catalyst: Glycerol-3-phosphate dehydrogenase [NAD(+)], cytoplasmic (Gpd1)
2. Stearoyl-CoA + Glycerol 3-phosphate => Coenzyme A + LysoPA(18:0/0:0); catalyst: Glycerol-3-phosphate acyltransferase (Gpam), glycerol-3-phosphate acyltransferase
3. LysoPA(18:0/0:0) + Docosanoyl-CoA => Coenzyme A + PA(18:0/22:0); catalyst: 1-Acyl-sn-glycerol-3-phosphate acyltransferase (Agpat2)
4. PA(18:0/22:0) + Water => DG(18:0/22:0/0:0) + Phosphate; catalyst: Phosphatidate phosphatase (Lpin1)
5. DG(18:0/22:0/0:0) + Meadoyl-CoA => TG(18:0/22:0/20:3(5Z,8Z,11Z)) + Coenzyme A; catalyst: Diacylglycerol O-acyltransferase

Proteins
Glycerol-3-phosphate dehydrogenase [NAD(+)], cytoplasmic (Gpd1, P13707)

Metabolites
Coenzyme A; DG(18:0/22:0/0:0); Dihydroxyacetone phosphate; Docosanoyl-CoA; Glycerol 3-phosphate; Hydrogen Ion; LysoPA(18:0/0:0); Meadoyl-CoA; NAD; NADH; PA(18:0/22:0); Phosphate; Stearoyl-CoA; TG(18:0/22:0/20:3(5Z,8Z,11Z)); Water

Description
A triglyceride (TG, triacylglycerol, TAG, or triacylglyceride) is an ester derived from glycerol and three fatty acids. Triglycerides are the main constituents of body fat in humans and other animals, as well as vegetable fat. They are also present in the blood to enable the bidirectional transference of adipose fat and blood glucose from the liver, and are a major component of human skin oils. (Wikipedia) De novo biosynthesis of triglycerides is also known as the phosphatidic acid pathway, and it is mainly associated with the liver and adipose tissue. All membrane-localized enzymes are coloured dark green in the image. First, dihydroxyacetone phosphate (or glycerone phosphate) from glycolysis is used by the cytosolic enzyme glycerol-3-phosphate dehydrogenase [NAD(+)] to synthesize sn-glycerol 3-phosphate. Second, the mitochondrial outer membrane enzyme glycerol-3-phosphate acyltransferase esterifies an acyl-group to the sn-1 position of sn-glycerol 3-phosphate to form 1-acyl-sn-glycerol 3-phosphate (lysophosphatidic acid or LPA). The next three steps are localized to the endoplasmic reticulum membrane. The enzyme 1-acyl-sn-glycerol-3-phosphate acyltransferase converts LPA into phosphatidic acid (1,2-diacyl-sn-glycerol 3-phosphate) by esterifying an acyl-group to the sn-2 position of the glycerol backbone. Next, magnesium-dependent phosphatidate phosphatase catalyzes the conversion of phosphatidic acid into diacylglycerol. Last, the enzyme diacylglycerol O-acyltransferase synthesizes triacylglycerol from diacylglycerol and a fatty acyl-CoA.